AGORA2 Escherichia coli KTE237: Glycerophospholipid metabolism (part 1 of 2)
Organism: Escherichia coli KTE237
204 reactions and 75 genes.

- 2-Acyl-1-(1-Alkenyl)-Sn-Glycero-3-Phosphate + H2O <-> 1-Alkenyl-2-acylglycerol + 2 H+ + phosphate in the cytosol. 2-Acyl-1-(1-alkenyl)-sn-glycero-3-phosphate hydrolase, encoded by WP_001298457.1.
- 1-Alkenyl-2-acylglycerol + CDPcholine <-> Choline plasmalogen + CMP + H+ in the cytosol. CDPcholine:1-alkenyl-2-acylglycerol cholinephosphotransferase, encoded by WP_001333061.1.
- 1-alkyl-sn-glycerol 3-phosphate(1-) + Acetyl-CoA + H+ <-> 2-Acetyl-1-alkyl-sn-glycero-3-phosphate + CoA in the cytosol. Acetyl-CoA:1-alkyl-sn-glycero-3-phosphate 2-O-acetyltransferase, encoded by A199_RS13980 or WP_001551209.1.
- 14-methyl-hexa-decanoyl-ACP + CoA <-> acyl carrier protein + fa12coa,Anteiso-C17:0 CoA Anteisoheptadecanoyl-CoA in the cytosol. 14-methyl-hexa-decanoyl-ACP[acyl-carrier-protein] transferase (EC 2.3.1.180), encoded by A199_RS17850. MetaNetX MNXR53361.
- 2-methylbutanoyl-CoA(4-) + acyl carrier protein <-> 2-methylbutanoyl-ACP,2-methylbutyryl-ACP + CoA in the cytosol. 2-methylbutanoyl-CoA[acyl-carrier-protein] transferase (EC 2.3.1.180), encoded by A199_RS17850. MetaNetX MNXR53357.
- 12-methyl-tetra-decanoyl-ACP + CoA <-> acyl carrier protein + fa4coa,Anteiso-C15:0 CoA Anteisopentadecanoyl-CoA in the cytosol. 12-methyl-tetra-decanoyl-ACP[acyl-carrier-protein] transferase (EC 2.3.1.180), encoded by A199_RS17850. MetaNetX MNXR53360.
- acyl carrier protein + isobutyryl-CoA(4-) <-> 2-methylpropionyl-ACP,isobutyryl-ACP + CoA in the cytosol. 2-methylpropionyl-CoA[acyl-carrier-protein] transferase (EC 2.3.1.180), encoded by A199_RS17850. MetaNetX MNXR53359.
- 14-methyl-pentadecanoyl-ACP + CoA <-> acyl carrier protein + fa6coa,Iso-C16:0 CoA Isohexadecanoyl-CoA in the cytosol. 14-methyl-pentadecanoyl-ACP[acyl-carrier-protein] transferase (EC 2.3.1.180), encoded by A199_RS17850. MetaNetX MNXR53365.
- 15-methyl-hexa-decanoyl-ACP + CoA <-> acyl carrier protein + fa11coa, Iso-C17:0 CoA Isoheptadecanoyl-CoA in the cytosol. 15-methyl-hexa-decanoyl-ACP[acyl-carrier-protein] transferase (EC 2.3.1.180), encoded by A199_RS17850. MetaNetX MNXR53363.
- 13-methyl-tetra-decanoyl-ACP + CoA <-> acyl carrier protein + fa3coa,Iso-C15:0 CoA Isopentadecanoyl-CoA in the cytosol. 13-methyl-tetra-decanoyl-ACP[acyl-carrier-protein] transferase (EC 2.3.1.180), encoded by A199_RS17850. MetaNetX MNXR53362.
- 12-methyl-tridecanoyl-ACP + CoA <-> acyl carrier protein + fa1coa,Iso-C14:0 CoA Isotetradecanoyl-CoA in the cytosol. 12-methyl-tridecanoyl-ACP[acyl-carrier-protein] transferase (EC 2.3.1.180), encoded by A199_RS17850. MetaNetX MNXR53364.
- acyl carrier protein + Isovaleryl-CoA <-> 3-methylbutanoyl-ACP,isovaleryl-ACP + CoA in the cytosol. 3-methylbutanoyl-CoA[acyl-carrier-protein] transferase (EC 2.3.1.180), encoded by A199_RS17850. MetaNetX MNXR53358.
- CoA + Palmitoyl-ACP (n-C16:0ACP) <-> acyl carrier protein + Palmitoyl-CoA (n-C16:0CoA) in the cytosol. hexadecanoyl-ACP[acyl-carrier-protein] transferase (EC 2.3.1.180), encoded by A199_RS17850. MetaNetX MNXR78083.
- CoA + Octadecanoyl-ACP (n-C18:0ACP) <-> acyl carrier protein + Stearoyl-CoA (n-C18:0CoA) in the cytosol. stearyl-ACP[acyl-carrier-protein] transferase (EC 2.3.1.180), encoded by A199_RS17850. MetaNetX MNXR53368.
- CoA + Myristoyl-ACP (n-C14:0ACP) <-> acyl carrier protein + Tetradecanoyl-CoA (n-C14:0CoA) in the cytosol. tetradecanoyl-ACP[acyl-carrier-protein] transferase (EC 2.3.1.180), encoded by A199_RS17850. MetaNetX MNXR53366.
- 1-tetradecanoyl-sn-glycerol 3-phosphate + Tetradecanoyl-CoA (n-C14:0CoA) -> CoA + 1,2-ditetradecanoyl-sn-glycerol 3-phosphate in the cytosol. myristoyl-1-acylglycerol-3-phosphate O-acyltransferase (EC 2.3.1.51), encoded by WP_000965711.1 or A199_RS06685. MetaNetX MNXR94333.
- CTP + H+ + 1,2-ditetradecanoyl-sn-glycerol 3-phosphate -> CDP-1,2-ditetradecanoylglycerol + Diphosphate in the cytosol. CDP-diacylglycerol synthetase (n-C14:0) (EC 2.7.7.41), encoded by A199_RS22860 or WP_019842250.1. MetaNetX MNXR82152.
- CDP-1,2-ditetradecanoylglycerol + H2O -> CMP + 2 H+ + 1,2-ditetradecanoyl-sn-glycerol 3-phosphate in the cytosol. CDP-Diacylglycerol pyrophostatase (n-C14:0) (EC 3.6.1.26), encoded by A199_RS01885. MetaNetX MNXR81884.
- CDP-1,2-ditetradecanoylglycerol + Glycerol 3-phosphate -> CMP + H+ + Phosphatidylglycerophosphate (ditetradecanoyl, n-C14:0) in the cytosol. Phosphatidylglycerol synthase (n-C14:0) (EC 2.7.8.5), encoded by WP_001160187.1 or A199_RS12930. MetaNetX MNXR69693.
- H2O + Phosphatidylglycerophosphate (ditetradecanoyl, n-C14:0) -> Phosphatidylglycerol (ditetradecanoyl, n-C14:0) + phosphate in the cytosol. phosphatidylglycerol phosphate phosphatase (n-C14:0) (EC 3.1.3.27), encoded by (WP_000154043.1 or A199_RS21690) or (WP_001551012.1 or A199_RS16625). MetaNetX MNXR94243.
- 2 Phosphatidylglycerol (ditetradecanoyl, n-C14:0) <-> cardiolipin (tetratetradecanoyl, n-C14:0) + Glycerol in the cytosol. myristoyl-cardiolipin synthase (EC 2.7.8.-), encoded by A199_RS19320 or A199_RS16785. MetaNetX MNXR94338.
- 2 Phosphatidylglycerol (dihexadecanoyl, n-C16:0) <-> cardiolipin (tetrahexadecanoyl, n-C16:0) + Glycerol in the cytosol. palmitoyl-cardiolipin synthase (EC 2.7.8.-), encoded by A199_RS16785 or A199_RS19320. MetaNetX MNXR80553.
- 2 Phosphatidylglycerol (dioctadecanoyl, n-C18:0) <-> cardiolipin (tetraoctadecanoyl, n-C18:0) + Glycerol in the cytosol. stearoyl-cardiolipin synthase (EC 2.7.8.-), encoded by A199_RS16785 or A199_RS19320. MetaNetX MNXR80555.
- 2 Phosphatidylglycerol (12-methyl-tetradecanoyl, anteiso-C15) <-> cardiolipin (12-methyl-tetradecanoyl, anteiso-C15) + Glycerol in the cytosol. anteisopentadecanoyl-cardiolipin synthase (EC 2.7.8.-), encoded by A199_RS16785 or A199_RS19320. MetaNetX MNXR80560.
- 2 Phosphatidylglycerol (14-methyl-hexadecanoyl, anteiso-C17) <-> cardiolipin (14-methyl-hexadecanoyl, anteiso-C17) + Glycerol in the cytosol. anteisoheptadecanoyl-cardiolipin synthase (EC 2.7.8.-), encoded by A199_RS16785 or A199_RS19320. MetaNetX MNXR80557.
- 2 Phosphatidylglycerol (12-methyltridecanoyl, iso-C14) <-> cardiolipin (12-methyl-tridecanoyl, iso-C14) + Glycerol in the cytosol. isotetradecanoyl-cardiolipin synthase (EC 2.7.8.-), encoded by A199_RS16785 or A199_RS19320. MetaNetX MNXR80558.
- 2 Phosphatidylglycerol (13-methyltetradecanoyl, iso-C15) <-> cardiolipin (13-methyl-tetradecanoyl, iso-C15) + Glycerol in the cytosol. isopentadecanoyl-cardiolipin synthase (EC 2.7.8.-), encoded by A199_RS19320 or A199_RS16785. MetaNetX MNXR80559.
- 2 Phosphatidylglycerol (14-methylpentadecanoyl, iso-C16) <-> cardiolipin (14-methyl-pentadecanoyl, iso-C16) + Glycerol in the cytosol. isohexadecanoyl-cardiolipin synthase (EC 2.7.8.-), encoded by A199_RS19320 or A199_RS16785. MetaNetX MNXR80561.
- 2 Phosphatidylglycerol (15-methyl-hexadecanoyl, iso-C17) <-> cardiolipin (15-methyl-hexadecanoyl, iso-C17) + Glycerol in the cytosol. isoheptadecanoyl-cardiolipin synthase (EC 2.7.8.-), encoded by A199_RS19320 or A199_RS16785. MetaNetX MNXR80556.
- Glycerol + NAD+ -> glycerone + H+ + NADH in the cytosol. Glycerol dehydrogenase (EC 1.1.1.6), encoded by (A199_RS01700 or A199_RS20875 or WP_000373992.1) or (WP_000373992.1 or A199_RS01700 or A199_RS20875). MetaNetX MNXR69172.
- ATP + Glycerol -> ADP + Glycerol 3-phosphate + H+ in the cytosol. Glycerol Kinase (EC 2.7.1.30), encoded by A199_RS01845 or WP_000136788.1. Rhea 21647; KEGG R00847; MetaNetX MNXR100348.
- Dodecanoyl-ACP (n-C12:0ACP) + Glycerol 3-phosphate -> 1-acyl-sn-glycerol 3-phosphate(2-) + acyl carrier protein in the cytosol. glycerol-3-phosphate acyltransferase (C12:0) (EC 2.3.1.15), encoded by (WP_001272796.1 or A199_RS01170) or (A199_RS17860 and A199_RS06475). MetaNetX MNXR55513.
- 1-acyl-sn-glycerol 3-phosphate(2-) + Dodecanoyl-ACP (n-C12:0ACP) -> acyl carrier protein + 1,2-didodecanoyl-sn-glycerol 3-phosphate in the cytosol. 1-tetradecanoyl-sn-glycerol 3-phosphate O-acyltransferase (n-C12:0) (EC 2.3.1.51), encoded by A199_RS06685 or WP_000965711.1. MetaNetX MNXR68311.
- CTP + H+ + 1,2-didodecanoyl-sn-glycerol 3-phosphate -> CDP-1,2-didodecanoylglycerol + Diphosphate in the cytosol. CDP-diacylglycerol synthetase (n-C12:0) (EC 2.7.7.41), encoded by WP_019842250.1 or A199_RS22860. MetaNetX MNXR68647.
- CDP-1,2-didodecanoylglycerol + H2O -> CMP + 2 H+ + 1,2-didodecanoyl-sn-glycerol 3-phosphate in the cytosol. CDP-Diacylglycerol pyrophostatase (n-C12:0) (EC 3.6.1.26), encoded by A199_RS01885. MetaNetX MNXR68488.
- CDP-1,2-didodecanoylglycerol + Glycerol 3-phosphate -> CMP + H+ + Phosphatidylglycerophosphate (didodecanoyl, n-C12:0) in the cytosol. Phosphatidylglycerol synthase (n-C12:0) (EC 2.7.8.5), encoded by A199_RS12930 or WP_001160187.1. MetaNetX MNXR69692.
- H2O + Phosphatidylglycerophosphate (didodecanoyl, n-C12:0) -> Phosphatidylglycerol (didodecanoyl, n-C12:0) + phosphate in the cytosol. phosphatidylglycerol phosphate phosphatase (n-C14:0) (EC 3.1.3.27), encoded by (WP_000154043.1 or A199_RS21690) or (WP_001551012.1 or A199_RS16625). MetaNetX MNXR69680.
- CDP-1,2-didodecanoylglycerol + L-serine -> CMP + H+ + phosphatidylserine (didodecanoyl, n-C12:0) in the cytosol. Phosphatidylserine syntase (n-C12:0) (EC 2.7.8.8), encoded by A199_RS09270. MetaNetX MNXR69812.
- H+ + phosphatidylserine (didodecanoyl, n-C12:0) -> CO2 + phosphatidylethanolamine (didodecanoyl, n-C12:0) in the cytosol. Phosphatidylserine decarboxylase (n-C12:0) (EC 4.1.1.65), encoded by A199_RS00590 or WP_000934925.1. MetaNetX MNXR84034.
- 1-acyl-sn-glycerol 3-phosphate(2-) + H2O -> laurate + Glycerol 3-phosphate + H+ in the cytosol. Lysophospholipase L1 (2-acylglycerophosphotidate, n-C12:0) (EC 3.1.1.5), encoded by WP_000487654.1 or A199_RS02375. MetaNetX MNXR3269.
- Glycerol 3-phosphate + Myristoyl-ACP (n-C14:0ACP) -> 1-tetradecanoyl-sn-glycerol 3-phosphate + acyl carrier protein in the cytosol. glycerol-3-phosphate acyltransferase (C14:0) (EC 2.3.1.15), encoded by (A199_RS01170 or WP_001272796.1) or (A199_RS06475 and A199_RS17860). MetaNetX MNXR69065.
- 1-tetradecanoyl-sn-glycerol 3-phosphate + Myristoyl-ACP (n-C14:0ACP) -> acyl carrier protein + 1,2-ditetradecanoyl-sn-glycerol 3-phosphate in the cytosol. 1-tetradecanoyl-sn-glycerol 3-phosphate O-acyltransferase (n-C14:0) (EC 2.3.1.51), encoded by A199_RS06685 or WP_000965711.1. MetaNetX MNXR81582.
- 1-tetradecanoyl-sn-glycerol 3-phosphate + H2O -> Glycerol 3-phosphate + H+ + tetradecanoate (n-C14:0) in the cytosol. Lysophospholipase L1 (2-acylglycerophosphotidate, n-C14:0) (EC 3.1.1.5), encoded by A199_RS02375 or WP_000487654.1. MetaNetX MNXR3270.
- Glycerol 3-phosphate + cis-tetradec-7-enoyl-[acyl-carrier protein] (n-C14:1) -> 1-tetradec-7-enoyl-sn-glycerol 3-phosphate + acyl carrier protein in the cytosol. glycerol-3-phosphate acyltransferase (C14:1) (EC 2.3.1.15), encoded by (A199_RS01170 or WP_001272796.1) or (A199_RS17860 and A199_RS06475). MetaNetX MNXR69066.
- 1-tetradec-7-enoyl-sn-glycerol 3-phosphate + cis-tetradec-7-enoyl-[acyl-carrier protein] (n-C14:1) -> acyl carrier protein + 1,2-ditetradec-7-enoyl-sn-glycerol 3-phosphate in the cytosol. 1-tetradec-7-enoyl-sn-glycerol 3-phosphate O-acyltransferase (n-C14:1) (EC 2.3.1.51), encoded by A199_RS06685 or WP_000965711.1. MetaNetX MNXR68313.
- CTP + H+ + 1,2-ditetradec-7-enoyl-sn-glycerol 3-phosphate -> CDP-1,2-ditetradec-7-enoylglycerol + Diphosphate in the cytosol. CDP-diacylglycerol synthetase (n-C14:1) (EC 2.7.7.41), encoded by A199_RS22860 or WP_019842250.1. MetaNetX MNXR68649.
- CDP-1,2-ditetradec-7-enoylglycerol + H2O -> CMP + 2 H+ + 1,2-ditetradec-7-enoyl-sn-glycerol 3-phosphate in the cytosol. CDP-Diacylglycerol pyrophostatase (n-C14:1) (EC 3.6.1.26), encoded by A199_RS01885. MetaNetX MNXR68490.
- CDP-1,2-ditetradec-7-enoylglycerol + Glycerol 3-phosphate -> CMP + H+ + Phosphatidylglycerophosphate (ditetradec-7-enoyl, n-C14:1) in the cytosol. Phosphatidylglycerol synthase (n-C14:1) (EC 2.7.8.5), encoded by WP_001160187.1 or A199_RS12930. MetaNetX MNXR69694.
- H2O + Phosphatidylglycerophosphate (ditetradec-7-enoyl, n-C14:1) -> Phosphatidylglycerol (ditetradec-7-enoyl, n-C14:1) + phosphate in the cytosol. phosphatidylglycerol phosphate phosphatase (n-C14:1) (EC 3.1.3.27), encoded by (WP_000154043.1 or A199_RS21690) or (WP_001551012.1 or A199_RS16625). MetaNetX MNXR94244.
- CDP-1,2-ditetradec-7-enoylglycerol + L-serine -> CMP + H+ + phosphatidylserine (ditetradec-7-enoyl, n-C14:1) in the cytosol. Phosphatidylserine syntase (n-C14:1) (EC 2.7.8.8), encoded by A199_RS09270. MetaNetX MNXR69814.
- H+ + phosphatidylserine (ditetradec-7-enoyl, n-C14:1) -> CO2 + phosphatidylethanolamine (ditetradec-7-enoyl, n-C14:1) in the cytosol. Phosphatidylserine decarboxylase (n-C14:1) (EC 4.1.1.65), encoded by WP_000934925.1 or A199_RS00590. MetaNetX MNXR94266.
- 1-tetradec-7-enoyl-sn-glycerol 3-phosphate + H2O -> Glycerol 3-phosphate + H+ + tetradecenoate (n-C14:1) in the cytosol. Lysophospholipase L1 (2-acylglycerophosphotidate, n-C14:1) (EC 3.1.1.5), encoded by A199_RS02375 or WP_000487654.1. MetaNetX MNXR69333.
- Glycerol 3-phosphate + Palmitoyl-ACP (n-C16:0ACP) -> 1-hexadecanoyl-sn-glycerol 3-phosphate + acyl carrier protein in the cytosol. glycerol-3-phosphate acyltransferase (C16:0) (EC 2.3.1.15), encoded by (A199_RS01170 or WP_001272796.1) or (A199_RS17860 and A199_RS06475). MetaNetX MNXR69067.
- 1-hexadecanoyl-sn-glycerol 3-phosphate + Palmitoyl-CoA (n-C16:0CoA) -> CoA + 1,2-dihexadecanoyl-sn-glycerol 3-phosphate in the cytosol. palmitoyl-1-acylglycerol-3-phosphate O-acyltransferase (EC 2.3.1.51), encoded by WP_000965711.1 or A199_RS06685. MetaNetX MNXR94332.
- CTP + H+ + 1,2-dihexadecanoyl-sn-glycerol 3-phosphate -> CDP-1,2-dihexadecanoylglycerol + Diphosphate in the cytosol. CDP-diacylglycerol synthetase (n-C16:0) (EC 2.7.7.41), encoded by WP_019842250.1 or A199_RS22860. MetaNetX MNXR82153.
- CDP-1,2-dihexadecanoylglycerol + H2O -> CMP + 2 H+ + 1,2-dihexadecanoyl-sn-glycerol 3-phosphate in the cytosol. CDP-Diacylglycerol pyrophostatase (n-C16:0) (EC 3.6.1.26), encoded by A199_RS01885. MetaNetX MNXR81885.
- CDP-1,2-dihexadecanoylglycerol + Glycerol 3-phosphate -> CMP + H+ + Phosphatidylglycerophosphate (dihexadecanoyl, n-C16:0) in the cytosol. Phosphatidylglycerol synthase (n-C16:0) (EC 2.7.8.5), encoded by WP_001160187.1 or A199_RS12930. MetaNetX MNXR69695.
- H2O + Phosphatidylglycerophosphate (dihexadecanoyl, n-C16:0) -> Phosphatidylglycerol (dihexadecanoyl, n-C16:0) + phosphate in the cytosol. phosphatidylglycerol phosphate phosphatase (n-C16:0) (EC 3.1.3.27), encoded by (A199_RS21690 or WP_000154043.1) or (WP_001551012.1 or A199_RS16625). MetaNetX MNXR69683.
- CDP-1,2-dihexadecanoylglycerol + L-serine -> CMP + H+ + phosphatidylserine (dihexadecanoyl, n-C16:0) in the cytosol. Phosphatidylserine syntase (n-C16:0) (EC 2.7.8.8), encoded by A199_RS09270. MetaNetX MNXR69815.
- H+ + phosphatidylserine (dihexadecanoyl, n-C16:0) -> CO2 + phosphatidylethanolamine (dihexadecanoyl, n-C16:0) in the cytosol. Phosphatidylserine decarboxylase (n-C16:0) (EC 4.1.1.65), encoded by WP_000934925.1 or A199_RS00590. MetaNetX MNXR69804.
- 1-hexadecanoyl-sn-glycerol 3-phosphate + Palmitoyl-ACP (n-C16:0ACP) -> acyl carrier protein + 1,2-dihexadecanoyl-sn-glycerol 3-phosphate in the cytosol. 1-hexadecanoyl-sn-glycerol 3-phosphate O-acyltransferase (n-C16:0) (EC 2.3.1.51), encoded by WP_000965711.1 or A199_RS06685. MetaNetX MNXR81583.
- 1-hexadecanoyl-sn-glycerol 3-phosphate + H2O -> Glycerol 3-phosphate + H+ + Hexadecanoate (n-C16:0) in the cytosol. Lysophospholipase L1 (2-acylglycerophosphotidate, n-C16:0) (EC 3.1.1.5), encoded by WP_000487654.1 or A199_RS02375. MetaNetX MNXR69334.
- Glycerol 3-phosphate + cis-hexadec-9-enoyl-[acyl-carrier protein] (n-C16:1) -> 1-hexadec-9-enoyl-sn-glycerol 3-phosphate + acyl carrier protein in the cytosol. glycerol-3-phosphate acyltransferase (C16:1) (EC 2.3.1.15), encoded by (A199_RS01170 or WP_001272796.1) or (A199_RS17860 and A199_RS06475). MetaNetX MNXR82925.
- 1-hexadec-9-enoyl-sn-glycerol 3-phosphate + cis-hexadec-9-enoyl-[acyl-carrier protein] (n-C16:1) -> acyl carrier protein + 1,2-dihexadec-9-enoyl-sn-glycerol 3-phosphate in the cytosol. 1-hexadec-7-enoyl-sn-glycerol 3-phosphate O-acyltransferase (n-C16:1) (EC 2.3.1.51), encoded by WP_000965711.1 or A199_RS06685. MetaNetX MNXR81585.
- CTP + H+ + 1,2-dihexadec-9-enoyl-sn-glycerol 3-phosphate -> CDP-1,2-dihexadec-9-enoylglycerol + Diphosphate in the cytosol. CDP-diacylglycerol synthetase (n-C16:1) (EC 2.7.7.41), encoded by A199_RS22860 or WP_019842250.1. MetaNetX MNXR68652.
- CDP-1,2-dihexadec-9-enoylglycerol + H2O -> CMP + 2 H+ + 1,2-dihexadec-9-enoyl-sn-glycerol 3-phosphate in the cytosol. CDP-Diacylglycerol pyrophostatase (n-C16:1) (EC 3.6.1.26), encoded by A199_RS01885. MetaNetX MNXR68493.
- CDP-1,2-dihexadec-9-enoylglycerol + Glycerol 3-phosphate -> CMP + H+ + Phosphatidylglycerophosphate (dihexadec-9-enoyl, n-C16:1) in the cytosol. Phosphatidylglycerol synthase (n-C16:1) (EC 2.7.8.5), encoded by WP_001160187.1 or A199_RS12930. MetaNetX MNXR69697.
- H2O + Phosphatidylglycerophosphate (dihexadec-9-enoyl, n-C16:1) -> Phosphatidylglycerol (dihexadec-9-enoyl, n-C16:1) + phosphate in the cytosol. phosphatidylglycerol phosphate phosphatase (n-C16:1) (EC 3.1.3.27), encoded by (WP_000154043.1 or A199_RS21690) or (A199_RS16625 or WP_001551012.1). MetaNetX MNXR69685.
- CDP-1,2-dihexadec-9-enoylglycerol + L-serine -> CMP + H+ + phosphatidylserine (dihexadec-9-enoyl, n-C16:1) in the cytosol. Phosphatidylserine syntase (n-C16:1) (EC 2.7.8.8), encoded by A199_RS09270. MetaNetX MNXR69816.
- H+ + phosphatidylserine (dihexadec-9-enoyl, n-C16:1) -> CO2 + phosphatidylethanolamine (dihexadec-9enoyl, n-C16:1) in the cytosol. Phosphatidylserine decarboxylase (n-C16:1) (EC 4.1.1.65), encoded by WP_000934925.1 or A199_RS00590. MetaNetX MNXR84036.
- 1-hexadec-9-enoyl-sn-glycerol 3-phosphate + H2O -> Glycerol 3-phosphate + H+ + Hexadecenoate (n-C16:1) in the cytosol. Lysophospholipase L1 (2-acylglycerophosphotidate, n-C16:1) (EC 3.1.1.5), encoded by A199_RS02375 or WP_000487654.1. MetaNetX MNXR80380.
- Glycerol 3-phosphate + Octadecanoyl-ACP (n-C18:0ACP) -> 1-octadecanoyl-sn-glycerol 3-phosphate + acyl carrier protein in the cytosol. glycerol-3-phosphate acyltransferase (C18:0) (EC 2.3.1.15), encoded by (A199_RS01170 or WP_001272796.1) or (A199_RS17860 and A199_RS06475). MetaNetX MNXR82926.
- 1-octadecanoyl-sn-glycerol 3-phosphate + Stearoyl-CoA (n-C18:0CoA) -> CoA + 1,2-dioctadecanoyl-sn-glycerol 3-phosphate in the cytosol. stearoyl-1-acylglycerol-3-phosphate O-acyltransferase (EC 2.3.1.51), encoded by WP_000965711.1 or A199_RS06685. MetaNetX MNXR94334.
- CTP + H+ + 1,2-dioctadecanoyl-sn-glycerol 3-phosphate -> CDP-1,2-dioctadecanoylglycerol + Diphosphate in the cytosol. CDP-diacylglycerol synthetase (n-C18:0) (EC 2.7.7.41), encoded by A199_RS22860 or WP_019842250.1. MetaNetX MNXR82154.
- CDP-1,2-dioctadecanoylglycerol + H2O -> CMP + 2 H+ + 1,2-dioctadecanoyl-sn-glycerol 3-phosphate in the cytosol. CDP-Diacylglycerol pyrophostatase (n-C18:0) (EC 3.6.1.26), encoded by A199_RS01885. MetaNetX MNXR81886.
- CDP-1,2-dioctadecanoylglycerol + Glycerol 3-phosphate -> CMP + H+ + Phosphatidylglycerophosphate (dioctadecanoyl, n-C18:0) in the cytosol. Phosphatidylglycerol synthase (n-C18:0) (EC 2.7.8.5), encoded by A199_RS12930 or WP_001160187.1. MetaNetX MNXR69698.
- H2O + Phosphatidylglycerophosphate (dioctadecanoyl, n-C18:0) -> Phosphatidylglycerol (dioctadecanoyl, n-C18:0) + phosphate in the cytosol. phosphatidylglycerol phosphate phosphatase (n-C18:0) (EC 3.1.3.27), encoded by (A199_RS21690 or WP_000154043.1) or (A199_RS16625 or WP_001551012.1). MetaNetX MNXR69686.
- CDP-1,2-dioctadecanoylglycerol + L-serine -> CMP + H+ + phosphatidylserine (dioctadecanoyl, n-C18:0) in the cytosol. Phosphatidylserine syntase (n-C18:0) (EC 2.7.8.8), encoded by A199_RS09270. MetaNetX MNXR69817.
- H+ + phosphatidylserine (dioctadecanoyl, n-C18:0) -> CO2 + phosphatidylethanolamine (dioctadecanoyl, n-C18:0) in the cytosol. Phosphatidylserine decarboxylase (n-C18:0) (EC 4.1.1.65), encoded by WP_000934925.1 or A199_RS00590. MetaNetX MNXR69806.
- 1-octadecanoyl-sn-glycerol 3-phosphate + Octadecanoyl-ACP (n-C18:0ACP) -> acyl carrier protein + 1,2-dioctadecanoyl-sn-glycerol 3-phosphate in the cytosol. 1-octadecanoyl-sn-glycerol 3-phosphate O-acyltransferase (n-C18:0) (EC 2.3.1.51), encoded by A199_RS06685 or WP_000965711.1. MetaNetX MNXR81586.
- 1-octadecanoyl-sn-glycerol 3-phosphate + H2O -> Glycerol 3-phosphate + H+ + octadecanoate (n-C18:0) in the cytosol. Lysophospholipase L1 (2-acylglycerophosphotidate, n-C18:0) (EC 3.1.1.5), encoded by A199_RS02375 or WP_000487654.1. MetaNetX MNXR69336.
- Glycerol 3-phosphate + cis-octadec-11-enoyl-[acyl-carrier protein] (n-C18:1) -> 1-octadec-11-enoyl-sn-glycerol 3-phosphate + acyl carrier protein in the cytosol. glycerol-3-phosphate acyltransferase (C18:1) (EC 2.3.1.15), encoded by (A199_RS01170 or WP_001272796.1) or (A199_RS17860 and A199_RS06475). MetaNetX MNXR82928.
- 1-octadec-11-enoyl-sn-glycerol 3-phosphate + cis-octadec-11-enoyl-[acyl-carrier protein] (n-C18:1) -> acyl carrier protein + 1,2-dioctadec-11-enoyl-sn-glycerol 3-phosphate in the cytosol. 1-octadec-7-enoyl-sn-glycerol 3-phosphate O-acyltransferase (n-C18:1) (EC 2.3.1.51), encoded by A199_RS06685 or WP_000965711.1. MetaNetX MNXR81588.
- CTP + H+ + 1,2-dioctadec-11-enoyl-sn-glycerol 3-phosphate -> CDP-1,2-dioctadec-11-enoylglycerol + Diphosphate in the cytosol. CDP-diacylglycerol synthetase (n-C18:1) (EC 2.7.7.41), encoded by WP_019842250.1 or A199_RS22860. MetaNetX MNXR68654.
- CDP-1,2-dioctadec-11-enoylglycerol + H2O -> CMP + 2 H+ + 1,2-dioctadec-11-enoyl-sn-glycerol 3-phosphate in the cytosol. CDP-Diacylglycerol pyrophostatase (n-C18:1) (EC 3.6.1.26), encoded by A199_RS01885. MetaNetX MNXR68495.
- CDP-1,2-dioctadec-11-enoylglycerol + Glycerol 3-phosphate -> CMP + H+ + Phosphatidylglycerophosphate (dioctadec-11-enoyl, n-C18:1) in the cytosol. Phosphatidylglycerol synthase (n-C18:1) (EC 2.7.8.5), encoded by WP_001160187.1 or A199_RS12930. MetaNetX MNXR69699.
- H2O + Phosphatidylglycerophosphate (dioctadec-11-enoyl, n-C18:1) -> Phosphatidylglycerol (dioctadec-11-enoyl, n-C18:1) + phosphate in the cytosol. phosphatidylglycerol phosphate phosphatase (n-C18:1) (EC 3.1.3.27), encoded by (WP_000154043.1 or A199_RS21690) or (A199_RS16625 or WP_001551012.1). MetaNetX MNXR69687.
- CDP-1,2-dioctadec-11-enoylglycerol + L-serine -> CMP + H+ + phosphatidylserine (dioctadec-11-enoyl, n-C18:1) in the cytosol. Phosphatidylserine syntase (n-C18:1) (EC 2.7.8.8), encoded by A199_RS09270. MetaNetX MNXR69818.
- H+ + phosphatidylserine (dioctadec-11-enoyl, n-C18:1) -> CO2 + phosphatidylethanolamine (dioctadec-11-enoyl, n-C18:1) in the cytosol. Phosphatidylserine decarboxylase (n-C18:1) (EC 4.1.1.65), encoded by WP_000934925.1 or A199_RS00590. MetaNetX MNXR69807.
- 1-octadec-11-enoyl-sn-glycerol 3-phosphate + H2O -> Glycerol 3-phosphate + H+ + octadecenoate (n-C18:1) in the cytosol. Lysophospholipase L1 (2-acylglycerophosphotidate, n-C18:1) (EC 3.1.1.5), encoded by A199_RS02375 or WP_000487654.1. MetaNetX MNXR69337.
- fa4coa,Anteiso-C15:0 CoA Anteisopentadecanoyl-CoA + Glycerol 3-phosphate + H+ -> 1-anteisopentadecanoyl-sn-glycerol 3-phosphate (12-methyl-tetradecanoyl, anteiso-C15) + CoA in the cytosol. anteisopentadecanoyl-glycerol-3-phosphate O-acyltransferase (EC 2.3.1.15), encoded by (WP_001272796.1 or A199_RS01170) or (A199_RS17860 and A199_RS06475). MetaNetX MNXR28666.
- 1-anteisopentadecanoyl-sn-glycerol 3-phosphate (12-methyl-tetradecanoyl, anteiso-C15) + fa4coa,Anteiso-C15:0 CoA Anteisopentadecanoyl-CoA -> CoA + H+ + 1,2-dianteisopentadecanoyl-sn-glycerol 3-phosphate (12-methyl-tetradecanoyl, anteiso-C15) in the cytosol. anteisopentadecanoyl-1-acylglycerol-3-phosphate O-acyltransferase (EC 2.3.1.51), encoded by A199_RS06685 or WP_000965711.1. MetaNetX MNXR28675.
- CTP + H+ + 1,2-dianteisopentadecanoyl-sn-glycerol 3-phosphate (12-methyl-tetradecanoyl, anteiso-C15) -> CDP-1,2-dianteisopentadecanoylglycerol (12-methyl-tetradecanoyl, anteiso-C15) + Diphosphate in the cytosol. anteisopentadecanoyl-phosphatidate cytidylyltransferase (EC 2.7.7.41), encoded by A199_RS22860 or WP_019842250.1. MetaNetX MNXR80505.
- CDP-1,2-dianteisopentadecanoylglycerol (12-methyl-tetradecanoyl, anteiso-C15) + Glycerol 3-phosphate -> CMP + H+ + Phosphatidylglycerophosphate (12-methyl-tetradecanoyl, anteiso-C15) in the cytosol. anteisopentadecanoyl-CDPdiacylglycerolsn-glycerol-3-phosphate 3-phosphatidyltransferase (EC 2.7.8.5), encoded by A199_RS12930 or WP_001160187.1. MetaNetX MNXR28720.
- H2O + Phosphatidylglycerophosphate (12-methyl-tetradecanoyl, anteiso-C15) -> Phosphatidylglycerol (12-methyl-tetradecanoyl, anteiso-C15) + phosphate in the cytosol. anteisopentadecanoyl-Phosphatidylglycerophosphate phosphohydrolase (EC 3.1.3.27), encoded by (A199_RS21690 or WP_000154043.1) or (A199_RS16625 or WP_001551012.1). MetaNetX MNXR28726.
- CDP-1,2-dianteisopentadecanoylglycerol (12-methyl-tetradecanoyl, anteiso-C15) + L-serine -> CMP + H+ + Phosphatidylserine (12-methyl-tetradecanoyl, anteiso-C15) in the cytosol. anteisopentadecanoyl-CDPdiacylglycerol-serine O-phosphatidyltransferase (EC 2.7.8.8), encoded by A199_RS09270. MetaNetX MNXR28687.
- H+ + Phosphatidylserine (12-methyl-tetradecanoyl, anteiso-C15) -> CO2 + Phosphatidylethanolamine (12-methyl-tetradecanoyl, anteiso-C15) in the cytosol. anteisopentadecanoyl-phosphatidylserine decarboxylase (EC 4.1.1.65), encoded by A199_RS00590 or WP_000934925.1. MetaNetX MNXR28693.
- fa12coa,Anteiso-C17:0 CoA Anteisoheptadecanoyl-CoA + Glycerol 3-phosphate -> 1-anteisoheptadecanoyl-sn-glycerol 3-phosphate (14-methyl-hexadecanoyl, anteiso-C17) + CoA in the cytosol. anteisoheptadecanoyl-glycerol-3-phosphate O-acyltransferase (EC 2.3.1.15), encoded by (A199_RS01170 or WP_001272796.1) or (A199_RS17860 and A199_RS06475). MetaNetX MNXR28663.
- 1-anteisoheptadecanoyl-sn-glycerol 3-phosphate (14-methyl-hexadecanoyl, anteiso-C17) + fa12coa,Anteiso-C17:0 CoA Anteisoheptadecanoyl-CoA -> CoA + 1,2-dianteisoheptadecanoyl-sn-glycerol 3-phosphate (14-methyl-hexadecanoyl, anteiso-C17) in the cytosol. anteisoheptadecanoyl-1-acylglycerol-3-phosphate O-acyltransferase (EC 2.3.1.51), encoded by A199_RS06685 or WP_000965711.1. MetaNetX MNXR28671.
- CTP + H+ + 1,2-dianteisoheptadecanoyl-sn-glycerol 3-phosphate (14-methyl-hexadecanoyl, anteiso-C17) -> CDP-1,2-dianteisoheptadecanoylglycerol (14-methyl-hexadecanoyl, anteiso-C17) + Diphosphate in the cytosol. anteisoheptadecanoyl-phosphatidate cytidylyltransferase (EC 2.7.7.41), encoded by WP_019842250.1 or A199_RS22860. MetaNetX MNXR80502.
- CDP-1,2-dianteisoheptadecanoylglycerol (14-methyl-hexadecanoyl, anteiso-C17) + Glycerol 3-phosphate -> CMP + H+ + Phosphatidylglycerophosphate (14-methyl-hexadecanoyl, anteiso-C17) in the cytosol. anteisoheptadecanoyl-CDPdiacylglycerolsn-glycerol-3-phosphate 3-phosphatidyltransferase (EC 2.7.8.5), encoded by WP_001160187.1 or A199_RS12930. MetaNetX MNXR28717.
- H2O + Phosphatidylglycerophosphate (14-methyl-hexadecanoyl, anteiso-C17) -> Phosphatidylglycerol (14-methyl-hexadecanoyl, anteiso-C17) + phosphate in the cytosol. anteisoheptadecanoyl-Phosphatidylglycerophosphate phosphohydrolase (EC 3.1.3.27), encoded by (A199_RS21690 or WP_000154043.1) or (A199_RS16625 or WP_001551012.1). MetaNetX MNXR28723.
- CDP-1,2-dianteisoheptadecanoylglycerol (14-methyl-hexadecanoyl, anteiso-C17) + L-serine -> CMP + H+ + Phosphatidylserine (14-methyl-hexadecanoyl, anteiso-C17) in the cytosol. anteisoheptadecanoyl-CDPdiacylglycerol-serine O-phosphatidyltransferase (EC 2.7.8.8), encoded by A199_RS09270. MetaNetX MNXR28684.
- H+ + Phosphatidylserine (14-methyl-hexadecanoyl, anteiso-C17) -> CO2 + Phosphatidylethanolamine (14-methyl-hexadecanoyl, anteiso-C17) in the cytosol. anteisoheptadecanoyl-phosphatidylserine decarboxylase (EC 4.1.1.65), encoded by A199_RS00590 or WP_000934925.1. MetaNetX MNXR28690.